Thiamine metabolism in Pseudomonas aeruginosa
Subsystem of Pseudomonas_aeruginosa_W70332_SEED_model (liaochen1988/Source_code_for_Pseudomonas_Metabolomics_Paper), a genome-scale metabolic model of Pseudomonas aeruginosa. It holds 6 reactions and 5 genes.
The model file names no subsystems; reactions are grouped by the subsystem or pathway that their identifiers have in BiGG, VMH, KEGG or MetaCyc, so a group may be only a fragment of its pathway.

reaction | equation | compartment | EC | gene rule | PMID
rxn02484_c0: ATP:4-amino-5-hydroxymethyl-2-methylpyrimidine 5-phosphotransferase | ATP + Toxopyrimidine <-> ADP + H+ + 4-Amino-5-phosphomethyl-2-methylpyrimidine | cytosol_0 | 2.7.1.49 | fig|287.6630.peg.1025 | -
rxn03108_c0: ATP:4-amino-2-methyl-5-phosphomethylpyrimidine phosphotransferase | ATP + H+ + 4-Amino-5-phosphomethyl-2-methylpyrimidine <-> ADP + 4-Amino-2-methyl-5-diphosphomethylpyrimidine | cytosol_0 | 2.7.4.7 | fig|287.6630.peg.1025 | -
rxn02305_c0: 2 methyl 4 amino 5 hydroxymethylpyrimidine diphosphate 4 methyl 5 2 phosphoethyl thiazole 2 methyl 4 aminopyridine 5 methenyltransferase | 4-Methyl-5--2-phosphoethyl-thiazole + 4-Amino-2-methyl-5-diphosphomethylpyrimidine <-> PPi + Thiamine phosphate | cytosol_0 | 2.5.1.3 | fig|287.6630.peg.1024 | -
rxn00438_c0: ATP:thiamin-phosphate phosphotransferase | ATP + H+ + Thiamine phosphate <-> ADP + TPP | cytosol_0 | 2.7.4.16 | fig|287.6630.peg.949 | -
rxn07295_c0: glycine oxidase | Glycine -> 3 H+ + Iminoglycine | cytosol_0 | 1.4.3.19 | fig|287.6630.peg.5252 | -
rxn03909_c0: 1-Deoxy-D-xylulose-5-phosphate pyruvate-lyase (carboxylating) | Pyruvate + H+ + Glyceraldehyde3-phosphate -> CO2 + 1-deoxy-D-xylulose5-phosphate | cytosol_0 | 2.2.1.7 | fig|287.6630.peg.956 | -

Genes: fig|287.6630.peg.1024, fig|287.6630.peg.1025, fig|287.6630.peg.5252, fig|287.6630.peg.956, fig|287.6630.peg.949